A KEGG organism pathway
Organism: Brevibacterium sp. JSBI002 (Prokaryotes > Bacteria > Actinomycetota > Brevibacterium)
The steps and any description are KEGG's general ones. This genome's genes are matched to them by orthology.
Only part of this genome's gene assignments is listed here.

[Genes]
* trpE (LJ362_09000): anthranilate synthase component I [K01657; EC 4.1.3.27]
* LJ362_00560: long-chain fatty acid--CoA ligase [K01897; EC 6.2.1.3]
* LJ362_02290: AMP-binding protein [K01897; EC 6.2.1.3]
* LJ362_09420: AMP-dependent synthetase/ligase [K01897; EC 6.2.1.3]
* LJ362_10175: ABC transporter ATP-binding protein [K01996]
* secA (LJ362_06065): preprotein translocase subunit SecA [K03070; EC 7.4.2.8]
* secA2 (LJ362_08455): preprotein translocase subunit SecA [K03070; EC 7.4.2.8]
* secE (LJ362_04685): preprotein translocase subunit SecE [K03073]
* secG (LJ362_08840): preprotein translocase subunit SecG [K03075]
* secY (LJ362_04930): preprotein translocase subunit SecY [K03076]
* ffh (LJ362_11240): signal recognition particle subunit SRP54 [K03106; EC 3.6.5.4]
* ftsY (LJ362_11250): fused signal recognition particle receptor [K03110]
* ribD (LJ362_15020): diaminohydroxyphosphoribosylaminopyrimidine deaminase / 5-amino-6-(5-phosphoribosylamino)uracil reductase [K11752; EC 3.5.4.26, 1.1.1.193]
* LJ362_01025: APC family permease [K20265]

Name of this pathway: Quorum sensing - Brevibacterium sp. JSBI002
KEGG pathway brej02024
Class: Cellular Processes > Cellular community - prokaryotes
